One subsystem of 592028.3 (emmamglass/ProbioticsAndWomensHealth), a genome-scale metabolic model of Dialister invisus DSM 15470: 45 reactions.
The model file names no subsystems; reactions are grouped by the subsystem or pathway that their identifiers have in BiGG, VMH, KEGG or MetaCyc, so a group may be only a fragment of its pathway.

1. JM_Cre_733
   Oxaloacetate [extracellular] + H+ [extracellular] + Citrate [extracellular] <-> Citrate [cytosol] + Oxaloacetate [cytosol] + H+ [cytosol]

2. Cotransport of L-histidine and H+
   2 L-Histidine [extracellular] + 2 H+ [extracellular] <-> 2 L-Histidine [cytosol] + 2 H+ [cytosol]

3. Light_rxn_1
   2 NADPH [cytosol] + O2 [cytosol] + 14 H+ [cytosol] -> 2 H2O [extracellular] + 2 NADP [cytosol] + 12 H+ [extracellular]

4. Trans-Rxnavi-26458.Ce.Brachyexp.Adenosine_Adenosine
   Adenosine [extracellular] <-> Adenosine [cytosol]

5. Trithionate Reductase
   Trithionate [extracellular] + Menaquinol 8 [extracellular] <-> H2S2O3 [cytosol] + Menaquinone 8 [cytosol] + Sulfite [cytosol]

6. nitrite Reductase (Menaquinole-8, periplasm)
   Nitrite [extracellular] + H+ [extracellular] + 3 Menaquinol 8 [extracellular] -> 2 H2O [cytosol] + NH3 [cytosol] + 3 Menaquinone 8 [cytosol]

7. Nicotinamide Transport
   Nicotinamide [extracellular] <-> Nicotinamide [cytosol]

8. Cotransport of L-phenylalanine and H+
   2 L-Phenylalanine [extracellular] + 2 H+ [extracellular] <-> 2 L-Phenylalanine [cytosol] + 2 H+ [cytosol]

9. Cotransport of L-methionine and H+
   2 L-Methionine [extracellular] + 2 H+ [extracellular] <-> 2 L-Methionine [cytosol] + 2 H+ [cytosol]

10. magnesium transport in/out via permease (no H+), EC 1.A.35.-.-
   Mg [extracellular] <-> Mg [cytosol]

11. Pyridoxine active transporter
   Pyridoxol [extracellular] + H2O [cytosol] + ATP [cytosol] -> ADP [cytosol] + Phosphate [cytosol] + H+ [cytosol] + Pyridoxol [cytosol]

12. Cotransport of L-leucine and H+
   2 L-Leucine [extracellular] + 2 H+ [extracellular] <-> 2 H+ [cytosol] + 2 L-Leucine [cytosol]

13. TRANS-RXN-227.cm
   Citrulline [extracellular] <-> Citrulline [cytosol]

14. cytidine transport via diffusion (extracellular to periplasm)
   Cytidine [extracellular] <-> Cytidine [cytosol]

15. Atp Phosphohydrolase (Polar-Amino-Acid-Importing), EC 3.6.3.21
   L-Threonine [extracellular] + H2O [extracellular] + ATP [cytosol] -> ADP [cytosol] + Phosphate [cytosol] + H+ [cytosol] + L-Threonine [cytosol]

16. ATP phosphohydrolase (polar-amino-acid-importing), EC 3.6.3.21
   L-Tyrosine [extracellular] + H2O [extracellular] + ATP [cytosol] -> ADP [cytosol] + Phosphate [cytosol] + H+ [cytosol] + L-Tyrosine [cytosol]

17. 3-Oxalomalate transport via proton symport
   3-Oxalomalate [extracellular] + 3 H+ [extracellular] <-> 3 H+ [cytosol] + 3-Oxalomalate [cytosol]

18. Pantothenate sodium symporter (periplasm)
   PAN [extracellular] + Na+ [extracellular] <-> PAN [cytosol] + Na+ [cytosol]

19. calcium (Ca+2) transport via diffusion (extracellular to periplasm)
   Ca2+ [extracellular] <-> Ca2+ [cytosol]

20. Riboflavin reversible mitochondrial transport
   Riboflavin [extracellular] <-> Riboflavin [cytosol]

21. nitrite transport out via proton antiport
   H+ [extracellular] + Nitrite [extracellular] <-> H+ [cytosol] + Nitrite [cytosol]

22. Trans-Rxnbwi-115637.Ce.Maizeexp.Trp_Trp, EC 2.A.3.1.-
   L-Tryptophan [extracellular] + H+ [extracellular] <-> L-Tryptophan [cytosol] + H+ [cytosol]

23. cobalt (Co+2) transport via diffusion (extracellular to periplasm)
   Co2+ [extracellular] <-> Co2+ [cytosol]

24. Abc-Type Manganese Permease Complex, EC 3.6.3.35, 3.A.1.15.-, 7.2.2.c
   Mn2+ [extracellular] + H2O [extracellular] + ATP [cytosol] <-> Mn2+ [cytosol] + ADP [cytosol] + Phosphate [cytosol] + H+ [cytosol]

25. Thiamine transport via diffusion (extracellular to periplasm)
   Thiamin [extracellular] <-> Thiamin [cytosol]

26. Light_rxn_2
   3 ADP [cytosol] + 3 Phosphate [extracellular] + 14 H+ [extracellular] <-> 3 H2O [cytosol] + 3 ATP [cytosol] + 11 H+ [cytosol]

27. Biotin ABC transporter
   BIOT [extracellular] + H2O [extracellular] + ATP [cytosol] -> ADP [cytosol] + Phosphate [cytosol] + H+ [cytosol] + BIOT [cytosol]

28. deoxycytidine transport via diffusion (extracellular to periplasm)
   Deoxycytidine [extracellular] <-> Deoxycytidine [cytosol]

29. Folate Transport (Plasma Membrane)
   Folate [extracellular] <-> Folate [cytosol]

30. Nonpolar-Amino-Acid-Transporting Atpase, EC 3.6.3.22
   L-Valine [extracellular] + H2O [extracellular] + ATP [cytosol] -> ADP [cytosol] + Phosphate [cytosol] + H+ [cytosol] + L-Valine [cytosol]

31. Fructose transport via PEP:Pyr PTS (f6p generating)
   Phosphoenolpyruvate [cytosol] + D-Fructose [extracellular] -> Pyruvate [cytosol] + D-fructose-6-phosphate [cytosol]

32. Chloride/Proton Antiport
   2 Cl- [extracellular] + H+ [extracellular] <-> H+ [cytosol] + 2 Cl- [cytosol]

33. -
   L-Glutamate [extracellular] + L-Proline [extracellular] <-> L-Glutamate [cytosol] + L-Proline [cytosol]

34. aspartate-glutamate peroxisomal shuttle
   L-Glutamate [extracellular] + L-Aspartate [extracellular] <-> L-Glutamate [cytosol] + L-Aspartate [cytosol]

35. sulfate transport via sodium symport
   Sulfate [extracellular] + 2 Na+ [extracellular] <-> Sulfate [cytosol] + 2 Na+ [cytosol]

36. Cotransport of L-cysteine and H+
   2 L-Cysteine [extracellular] + 2 H+ [extracellular] <-> 2 H+ [cytosol] + 2 L-Cysteine [cytosol]

37. Nonpolar-Amino-Acid-Transporting Atpase, EC 3.6.3.22
   H2O [extracellular] + ATP [cytosol] + L-Tryptophan [extracellular] -> ADP [cytosol] + Phosphate [cytosol] + L-Tryptophan [cytosol] + H+ [cytosol]

38. Trans-Rxnbwi-115362.Ce.Maizeexp.Asn_Asn
   L-Asparagine [extracellular] <-> L-Asparagine [cytosol]

39. sodium independent glutamine/arginine exchange
   L-Arginine [extracellular] + L-Glutamine [extracellular] <-> L-Arginine [cytosol] + L-Glutamine [cytosol]

40. Nonpolar-Amino-Acid-Transporting Atpase, EC 3.6.3.22
   L-Isoleucine [extracellular] + H2O [extracellular] + ATP [cytosol] -> ADP [cytosol] + Phosphate [cytosol] + H+ [cytosol] + L-Isoleucine [cytosol]

41. D-Glucose Transport Via Pep:Pyr Pts
   D-Glucose [extracellular] + Phosphoenolpyruvate [cytosol] -> Pyruvate [cytosol] + D-glucose-6-phosphate [cytosol]

42. Cotransport of L-alanine and H+
   2 L-Alanine [extracellular] + 2 H+ [extracellular] <-> 2 L-Alanine [cytosol] + 2 H+ [cytosol]

43. L-lysine transport via diffusion (extracellular to periplasm)
   L-Lysine [extracellular] <-> L-Lysine [cytosol]

44. Cotransport of L-serine and H+
   2 L-Serine [extracellular] + 2 H+ [extracellular] <-> 2 L-Serine [cytosol] + 2 H+ [cytosol]

45. Cotransport of L-glycine and H+
   2 Glycine [extracellular] + 2 H+ [extracellular] <-> 2 Glycine [cytosol] + 2 H+ [cytosol]

Subsystem: Transport